Nitrogen metabolism in Dolosicoccus paucivorans
Subsystem of 84521.17 (emmamglass/ProbioticsAndWomensHealth), a genome-scale metabolic model of Dolosicoccus paucivorans. It holds 4 reactions and 7 genes.
The model file names no subsystems; reactions are grouped by the subsystem or pathway that their identifiers have in BiGG, VMH, KEGG or MetaCyc, so a group may be only a fragment of its pathway.
The model names genes by KEGG entries, such as abae:CL176_02830. These are probably homologs, not this organism's own genes.

- Carbamate + ATP <=> ADP + Carbamoylphosphate in the cytosol. ATP:carbamate phosphotransferase (EC 2.7.2.2), encoded by abae:CL176_02830 or carc:NY10_818 or top:TOPB45_1276 or haxi:HAALTHF_04080n.
- Ethylnitronate + O2 + H+ + FMNH2 <=> H2O + FMN + Acetaldehyde + Nitrite in the cytosol. ethylnitronate:oxygen 2-oxidoreductase (nitrite-forming) (EC 1.13.12.16), encoded by abut:Ami103574_14870.
- Nitrite + 3 NADH + 4 H+ => NH4OH + H2O + 3 NAD in the cytosol. ammonium-hydroxide:NADP+ oxidoreductase (EC 1.7.1.4), encoded by cld:CLSPO_c13540.
- 2 Oxidizedferredoxin + H2O + Nitrite <=> Nitrate + 2 Reducedferredoxin + 3 H+ in the cytosol. Nitrite:ferredoxin oxidoreductase (EC 1.7.7.2), encoded by ful:C4N20_08015.

Genes: cld:CLSPO_c13540, abae:CL176_02830, carc:NY10_818, top:TOPB45_1276, haxi:HAALTHF_04080n, abut:Ami103574_14870, ful:C4N20_08015